AGORA2 Blautia nov ERR1022435: Histidine metabolism
Organism: Blautia nov ERR1022435
11 reactions and 11 genes.

reaction | equation | compartment | EC | gene rule | PMID
ATPPRT: ATP phosphoribosyltransferase | ATP + 5-Phospho-alpha-D-ribose 1-diphosphate -> Diphosphate + 1-(5-Phosphoribosyl)-ATP | cytosol | 2.4.2.17 | ERR1022435.contigs.RAST.CDS.3818 or (unknown gene and ERR1022435.contigs.RAST.CDS.3817) | -
PRATPP: phosphoribosyl-ATP pyrophosphatase | H2O + 1-(5-Phosphoribosyl)-ATP -> H+ + Diphosphate + 1-(5-Phosphoribosyl)-AMP | cytosol | 3.6.1.31 | ERR1022435.contigs.RAST.CDS.3821 and ERR1022435.contigs.RAST.CDS.3821 | -
PRAMPC: phosphoribosyl-AMP cyclohydrolase | H2O + 1-(5-Phosphoribosyl)-AMP -> 1-(5-Phosphoribosyl)-5-[(5-phosphoribosylamino)methylideneamino]imidazole-4-carboxamide | cytosol | 3.5.4.19 | ERR1022435.contigs.RAST.CDS.3821 and ERR1022435.contigs.RAST.CDS.3821 | -
PRMICI: 1-(5-phosphoribosyl)-5-[(5-phosphoribosylamino)methylideneamino)imidazole-4-carboxamide isomerase | 1-(5-Phosphoribosyl)-5-[(5-phosphoribosylamino)methylideneamino]imidazole-4-carboxamide <-> 5-[(5-phospho-1-deoxyribulos-1-ylamino)methylideneamino]-1-(5-phosphoribosyl)imidazole-4-carboxamide | cytosol | 5.3.1.16 | ERR1022435.contigs.RAST.CDS.2917 or ERR1022435.contigs.RAST.CDS.3821 | -
IG3PS: Imidazole-glycerol-3-phosphate synthase | L-glutamine + 5-[(5-phospho-1-deoxyribulos-1-ylamino)methylideneamino]-1-(5-phosphoribosyl)imidazole-4-carboxamide -> 5-Amino-1-(5-Phospho-D-ribosyl)imidazole-4-carboxamide + D-erythro-1-(Imidazol-4-yl)glycerol 3-phosphate + L-glutamate + H+ | cytosol | 2.4.2.- | ERR1022435.contigs.RAST.CDS.3550 and ERR1022435.contigs.RAST.CDS.3549 | -
IGPDH: imidazoleglycerol-phosphate dehydratase | D-erythro-1-(Imidazol-4-yl)glycerol 3-phosphate -> H2O + 3-(Imidazol-4-yl)-2-oxopropyl phosphate | cytosol | 4.2.1.19 | ERR1022435.contigs.RAST.CDS.3820 | -
HSTPTr: Histidinol-phosphate aminotransferase (EC 2.6.1.9) | 2-Oxoglutarate + L-Histidinol phosphate <-> L-glutamate + 3-(Imidazol-4-yl)-2-oxopropyl phosphate | cytosol | 2.6.1.9 | ERR1022435.contigs.RAST.CDS.3029 and unknown gene | -
HISTP: histidinol-phosphatase | H2O + L-Histidinol phosphate -> L-Histidinol + phosphate | cytosol | 3.1.3.15 | ERR1022435.contigs.RAST.CDS.2573 | -
HISTDOX: L-histidinol:NAD+ oxidoreductase | L-Histidinol + NAD+ <-> H+ + L-Histidinal + NADH | cytosol | - | ERR1022435.contigs.RAST.CDS.3819 | -
HISTLOX: L-histidinal:NAD+ oxidoreductase | H2O + L-Histidinal + NAD+ -> 2 H+ + L-histidine + NADH | cytosol | - | ERR1022435.contigs.RAST.CDS.3819 | -
IMACTD: Imidazole Acetaldeyde Dehydrogenase | H2O + imidazole-4-acetaldehyde + NAD+ -> 2 H+ + imidazol-4-ylacetate + NADH | cytosol | 1.2.1.3 | ERR1022435.contigs.RAST.CDS.600 | -